Pentose phosphate pathway in Serratia marcescens
Subsystem of Serratia_marcescens_subsp__marcescens_ATCC_13880_SEED_model (auz107/DS_Lab), a genome-scale metabolic model of Serratia marcescens. It holds 22 reactions and 31 genes.
The model file names no subsystems; reactions are grouped by the subsystem or pathway that their identifiers have in BiGG, VMH, KEGG or MetaCyc, so a group may be only a fragment of its pathway.

reaction | equation | compartment | EC | gene rule | PMID
2-Deoxy-D-ribose 1-phosphate 1,5-phosphomutase | deoxyribose-1-phosphate <-> deoxyribose-5-phosphate | cytosol_0 | 5.4.2.7 | kb|g.242798.CDS.246 | -
Deoxyribokinase | deoxyribose-5-phosphate + ADP <-> ATP + Thyminose | cytosol_0 | 2.7.1.15 | kb|g.242798.CDS.1129 or kb|g.242798.CDS.1554 or kb|g.242798.CDS.1335 | -
2-Deoxy-D-ribose-5-phosphate acetaldehyde-lyase | deoxyribose-5-phosphate <-> Glyceraldehyde3-phosphate + Acetaldehyde | cytosol_0 | 4.1.2.4 | kb|g.242798.CDS.838 or kb|g.242798.CDS.4281 | -
Sedoheptulose-7-phosphate:D-glyceraldehyde-3-phosphate | Sedoheptulose7-phosphate + Glyceraldehyde3-phosphate <-> D-Xylulose5-phosphate + ribose-5-phosphate | cytosol_0 | 2.2.1.1 | kb|g.242798.CDS.2251 or kb|g.242798.CDS.2358 | -
ATP:D-ribose 5-phosphotransferase | D-Ribose + ATP <-> ADP + ribose-5-phosphate | cytosol_0 | 2.7.1.15 | kb|g.242798.CDS.1129 or kb|g.242798.CDS.1554 or kb|g.242798.CDS.1335 | -
ATP:D-ribose-5-phosphate pyrophosphotransferase | ATP + ribose-5-phosphate <-> AMP + PRPP | cytosol_0 | 2.7.6.1 | kb|g.242798.CDS.3168 | -
D-Ribose-5-phosphate ketol-isomerase | ribose-5-phosphate <-> D-Ribulose5-phosphate | cytosol_0 | 5.3.1.6 | kb|g.242798.CDS.2784 or kb|g.242798.CDS.1186 | -
D-Ribulose-5-phosphate 3-epimerase | D-Ribulose5-phosphate <-> D-Xylulose5-phosphate | cytosol_0 | 5.1.3.1 | kb|g.242798.CDS.1176 | -
D-Ribose 1,5-phosphomutase | Ribose 1-phosphate <-> ribose-5-phosphate | cytosol_0 | 5.4.2.7 | kb|g.242798.CDS.246 | -
Sedoheptulose-7-phosphate:D-glyceraldehyde-3-phosphate | Sedoheptulose7-phosphate + Glyceraldehyde3-phosphate <-> D-Erythrose4-phosphate + D-fructose-6-phosphate | cytosol_0 | 2.2.1.2 | kb|g.242798.CDS.552 or kb|g.242798.CDS.3659 or kb|g.242798.CDS.2820 | -
2-dehydro-3-deoxy-D-gluconate-6-phosphate | 2-Keto-3-deoxy-6-phosphogluconate <-> Glyceraldehyde3-phosphate + Pyruvate | cytosol_0 | 4.1.2.14 | (kb|g.242798.CDS.1593 or kb|g.242798.CDS.3915) and (kb|g.242798.CDS.1593 or kb|g.242798.CDS.3915) | -
beta-D-Glucose-6-phosphate:NADP+ 1-oxoreductase | NADP + beta-D-Glucose 6-phosphate <-> H+ + 6-phospho-D-glucono-1-5-lactone + NADPH | cytosol_0 | 1.1.1.49 | kb|g.242798.CDS.3038 | -
6-Phospho-D-glucono-1,5-lactone lactonohydrolase | H2O + 6-phospho-D-glucono-1-5-lactone -> H+ + 6-Phospho-D-gluconate | cytosol_0 | 3.1.1.31 | kb|g.242798.CDS.4280 | -
6-Phospho-D-gluconate hydro-lyase | 6-Phospho-D-gluconate -> H2O + 2-Keto-3-deoxy-6-phosphogluconate | cytosol_0 | 4.2.1.12 | kb|g.242798.CDS.1493 | -
ATP:2-dehydro-3-deoxy-D-gluconate 6-phosphotransferase | 2-keto-3-deoxygluconate + ATP <-> 2-Keto-3-deoxy-6-phosphogluconate + ADP | cytosol_0 | 2.7.1.45 | kb|g.242798.CDS.1136 | -
6-Phospho-D-gluconate:NADP+ 2-oxidoreductase (decarboxylating) | NADP + 6-Phospho-D-gluconate -> CO2 + D-Ribulose5-phosphate + NADPH | cytosol_0 | 1.1.1.44 | kb|g.242798.CDS.4360 | -
ATP:D-Gluconate 6-phosphotransferase | ATP + GLCN <-> 6-Phospho-D-gluconate + ADP | cytosol_0 | 2.7.1.12 | kb|g.242798.CDS.956 or kb|g.242798.CDS.934 | -
beta-D-Glucose:NAD+ 1-oxoreductase | NAD + beta-D-Glucose <-> H+ + NADH + Gluconolactone | cytosol_0 | 1.1.1.47 | kb|g.242798.CDS.4367 or kb|g.242798.CDS.652 | -
D-Glucono-1,5-lactone lactonohydrolase | H2O + Gluconolactone -> H+ + GLCN | cytosol_0 | 3.1.1.17 | kb|g.242798.CDS.1744 | -
D-gluconate:NADP+ oxidoreductase | NADP + GLCN <-> H+ + 2-Dehydro-D-gluconate + NADPH | cytosol_0 | 1.1.1.215 | kb|g.242798.CDS.3672 | -
D-Gluconate:(acceptor) 2-oxidoreductase | FAD + GLCN <-> 2-Dehydro-D-gluconate + FADH2 | cytosol_0 | 1.1.99.3 | kb|g.242798.CDS.3463 or kb|g.242798.CDS.3860 or kb|g.242798.CDS.3468 | -
beta-D-Glucose:NADP+ 1-oxoreductase | NADP + beta-D-Glucose <-> H+ + Gluconolactone + NADPH | cytosol_0 | 1.1.1.47 | kb|g.242798.CDS.4367 or kb|g.242798.CDS.652 | -